Gut microbiome atlas model msp_0437c: Propanoate metabolism
Organism: Actinomyces oris (metagenomic species pangenome msp_0437c)
12 reactions.
The model file names no subsystems; reactions are grouped by the subsystem or pathway that their identifiers have in BiGG, VMH, KEGG or MetaCyc, so a group may be only a fragment of its pathway.

1. 3-Oxopropanoate:NADP+ oxidoreductase (decarboxylating, (rxn00532), EC 1.2.1.18
   NADP + CoA + 3-Oxopropanoate => NADPH + H+ + Malonyl-CoA  (cytosol)

2. Propinol adenylate:CoA ligase (AMP-forming) (rxn00675), EC 6.2.1.1, 6.2.1.17
   CoA + Propionyladenylate => AMP + Propionyl-CoA  (cytosol)

3. acetyl-CoA:phosphate acetyltransferase (rxn00670), EC 2.3.1.8
   Phosphate + H+ + Propionyl-CoA <=> CoA + Propionyl phosphate  (cytosol)

4. ATP:acetate phosphotransferase (rxn00985), EC 2.7.2.1, 2.7.2.15
   ADP + Propionyl phosphate => ATP + H+ + Propionate  (cytosol)

5. Acetyl-CoA:propanoate CoA-transferase (rxn01056), EC 2.8.3.1
   Propionate + Lactoyl-CoA <=> Propionyl-CoA + L-Lactate  (cytosol)

6. 2-Hydroxybutyrate:NAD+ oxidoreductase (rxn00741), EC 1.1.1.27
   NADH + H+ + 2-Oxobutyrate => NAD + 2-Hydroxybutyrate  (cytosol)

7. Glycerone-phosphate phospho-lyase (rxn00748), EC 4.2.3.3
   Glycerone-phosphate => Phosphate + H+ + 2-Oxopropanal  (cytosol)

8. Propanoate:CoA ligase (AMP-forming) (rxn00986), EC 6.2.1.1, 6.2.1.17
   PPi + Propionyladenylate => ATP + H+ + Propionate  (cytosol)

9. Propane-1,2-diol hydro-lyase (rxn01709), EC 4.2.1.28
   1,2-Propanediol => H2O + Propanal  (cytosol)

10. Propane-1,3-diol:NAD+ 1-oxidoreductase (rxn01710), EC 1.1.1.202
   NADH + H+ + Propanal => NAD + Optal  (cytosol)

11. 3-Oxopropanoate:NAD+ oxidoreductase (decarboxylating, (rxn02424), EC 1.2.1.18
   NAD + CoA + 3-Oxo-2-methylpropanoate => NADH + H+ + L-methylmalonyl-CoA  (cytosol)

12. Acetyl-CoA:formate C-acetyltransferase (rxn04794), EC 2.3.1.54
   CoA + 2-Oxobutyrate => Formate + Propionyl-CoA  (cytosol)